Desulfovibrio_3 (cgj-tang/MAMBO_MCMC_run): Starch and sucrose metabolism
Organism: Nitratidesulfovibrio vulgaris RCH1
7 reactions and 6 genes.
The model file names no subsystems; reactions are grouped by the subsystem or pathway that their identifiers have in BiGG, VMH, KEGG or MetaCyc, so a group may be only a fragment of its pathway.

- Maltose <=> TRHL in the cytosol_0. Maltose alpha-D-glucosylmutase (EC 5.4.99.16), encoded by fig|573059.4.peg.1208.
- H+ + Glucose-1-phosphate + 1,3-Bisphospho-D-glycerate <=> 3-Phosphoglycerate + alpha-D-glucose-1,6-biphosphate in the cytosol_0. 3 phospho D glyceroyl phosphate alpha D glucose 1 phosphate 6 phosphotransferase (EC 2.7.1.106), encoded by fig|573059.4.peg.2012.
- Maltose + Amylotriose <=> D-Glucose + Maltotetraose in the cytosol_0. Amylomaltase (maltotriose) (EC 2.4.1.25, 2.4.1.8, 3.2.1.20), encoded by fig|573059.4.peg.3082.
- Maltose + Maltotetraose <=> D-Glucose + Maltopentaose in the cytosol_0. Amylomaltase (maltotetraose) (EC 2.4.1.25, 2.4.1.8, 3.2.1.20), encoded by fig|573059.4.peg.3082.
- Maltose + Maltopentaose <=> D-Glucose + Maltohexaose in the cytosol_0. Amylomaltase (maltopentaose) (EC 2.4.1.25, 2.4.1.8, 3.2.1.20), encoded by fig|573059.4.peg.3082.
- CTP + Glucose-1-phosphate <=> PPi + CDP-glucose in the cytosol_0. CTP alpha D glucose 1 phosphate cytidylyltransferase (EC 2.7.7.33), encoded by fig|573059.4.peg.112.
- GTP + Glucose-1-phosphate <=> PPi + GDP-glucose in the cytosol_0. GTP:alpha-D-glucose-1-phosphate guanylyltransferase (EC 2.7.7.34), encoded by (fig|573059.4.peg.3050) or (fig|573059.4.peg.335).

Genes: fig|573059.4.peg.3082, fig|573059.4.peg.1208, fig|573059.4.peg.2012, fig|573059.4.peg.112, fig|573059.4.peg.3050, fig|573059.4.peg.335